Carbon fixation in photosynthetic organisms in Brucella anthropi ATCC 49188
Subsystem of KBase model GCF_000017405.1, a genome-scale metabolic model of Brucella anthropi ATCC 49188. It holds 3 reactions and 7 genes.
The model file names no subsystems; reactions are grouped by the subsystem or pathway that their identifiers have in BiGG, VMH, KEGG or MetaCyc, so a group may be only a fragment of its pathway.

reaction | equation | compartment | EC | gene rule | PMID
rxn01334_c0: Sedoheptulose 1,7-bisphosphate D-glyceraldehyde-3-phosphate-lyase | Sedoheptulose 1,7-bisphosphate <-> Glycerone-phosphate + D-Erythrose4-phosphate | cytosol | 4.1.2.-, 4.1.2.13 | OANT_RS15055 or OANT_RS06110 | -
rxn00785_c0: D-Fructose 6-phosphate:D-glyceraldehyde-3-phosphate glycolaldehyde transferase | D-fructose-6-phosphate + Glyceraldehyde3-phosphate <-> D-Xylulose5-phosphate + D-Erythrose4-phosphate | cytosol | 2.2.1.1 | (OANT_RS15045 and OANT_RS06135) or OANT_RS24860 or OANT_RS24855 | -
rxn00548_c0: D-fructose-6-phosphate D-erythrose-4-phosphate-lyase (adding phosphate; acetyl-phosphate-forming) | Phosphate + D-fructose-6-phosphate -> H2O + Acetylphosphate + D-Erythrose4-phosphate | cytosol | 4.1.2.22 | OANT_RS24445 | -

Genes: OANT_RS15055, OANT_RS06110, OANT_RS24445, OANT_RS15045, OANT_RS06135, OANT_RS24860, OANT_RS24855